Transport, solvent extrusion in an organism or community that the file does not name
Subsystem of LF_bin_7_pep (JianfengLiu1/Biohydrogen_GEMs_iMeta), a genome-scale metabolic model of an organism or community that the file does not name. It holds 4 reactions and 3 genes.
The model file names no subsystems; reactions are grouped by the subsystem or pathway that their identifiers have in BiGG, VMH, KEGG or MetaCyc, so a group may be only a fragment of its pathway.

1. Formaldehyde extrusion pump (FALDep)
   Formaldehyde [cytosol] + H+ [periplasm] => Formaldehyde [extracellular space] + H+ [cytosol]
   Genes: LF_bin_7_GM000261

2. P xylene  transport out via proton antiport  cytosolexternal (PXYLt5)
   H+ [periplasm] + P-methyltoluene [cytosol] => H+ [cytosol] + P-methyltoluene [extracellular space]
   Genes: LF_bin_7_GM000235 and LF_bin_7_GM000754

3. P xylene transport out via proton antiport  periplasmexternal (PXYLt6)
   H+ [periplasm] + P-methyltoluene [periplasm] => H+ [cytosol] + P-methyltoluene [extracellular space]
   Genes: LF_bin_7_GM000235 and LF_bin_7_GM000754

4. Tetracycline transport via TtgABC  system (TTRCYCt5)
   H+ [periplasm] + Tetracycline [cytosol] => H+ [cytosol] + Tetracycline [extracellular space]
   Genes: LF_bin_7_GM000235 and LF_bin_7_GM000754

Genes: LF_bin_7_GM000261, LF_bin_7_GM000235, LF_bin_7_GM000754